Path2Models BMID000000142308: Glucosinolate biosynthesis
Organism: Streptococcus pneumoniae serotype 14 (strain INV200)
3 reactions and 2 genes.
The model assigns no subsystems; reactions are grouped by the KEGG pathway of their KEGG reaction, so a group may be only a fragment of its pathway. Arrows are two-way because the pipeline did not curate directions.

1. L-Valine:2-oxoglutarate aminotransferase, EC 2.6.1.42, 2.6.1.6
   3-methyl-2-oxobutanoate + L-glutamate ⇌ L-valine zwitterion + 2-oxoglutarate  (intracellular)
   Genes: SPNINV200_07520 or SPNINV200_18050

2. L-Isoleucine:2-oxoglutarate aminotransferase, EC 2.6.1.42, 2.6.1.67
   2-oxoglutarate + L-isoleucine zwitterion ⇌ (S)-3-methyl-2-oxovalerate + L-glutamate  (intracellular)
   Genes: SPNINV200_07520

3. L-Leucine:2-oxoglutarate aminotransferase, EC 2.6.1.42, 2.6.1.6, 2.6.1.67
   4-methyl-2-oxopentanoate + L-glutamate ⇌ L-leucine zwitterion + 2-oxoglutarate  (intracellular)
   Genes: SPNINV200_07520

Genes: SPNINV200_07520, SPNINV200_18050